A KEGG organism pathway
Organism: Yersinia pestis Nepal516 (biovar Antiqua) (Prokaryotes > Bacteria > Enterobacteria > Yersinia)
Projected from a reference pathway through KEGG orthologs, so not all of it need apply to this organism.

[Reaction sequence 1]
1) Chorismate <=> Isochorismate (R01717, EC 5.4.4.2). Catalysed by menaquinone-specific isochorismate synthase: YPN_2123.
2) Isochorismate => 2-Succinyl-5-enolpyruvyl-6-hydroxy-3-cyclohexene-1-carboxylate. Isochorismate + 2-Oxoglutarate <=> 2-Succinyl-5-enolpyruvyl-6-hydroxy-3-cyclohexene-1-carboxylate + CO2 (R08165, EC 2.2.1.9). Catalysed by 2-succinyl-5-enolpyruvyl-6-hydroxy-3-cyclohexene-1-carboxylate synthase: YPN_2122.
3) 2-Succinyl-5-enolpyruvyl-6-hydroxy-3-cyclohexene-1-carboxylate => (1R,6R)-6-Hydroxy-2-succinylcyclohexa-2,4-diene-1-carboxylate. 2-Succinyl-5-enolpyruvyl-6-hydroxy-3-cyclohexene-1-carboxylate <=> (1R,6R)-6-Hydroxy-2-succinylcyclohexa-2,4-diene-1-carboxylate + Pyruvate (R08166, EC 4.2.99.20). Catalysed by 2-succinyl-6-hydroxy-2,4-cyclohexadiene-1-carboxylate synthase: YPN_2121.
4) (1R,6R)-6-Hydroxy-2-succinylcyclohexa-2,4-diene-1-carboxylate => 2-Succinylbenzoate. 2-Succinylbenzoate + H2O <=> (1R,6R)-6-Hydroxy-2-succinylcyclohexa-2,4-diene-1-carboxylate (R04031, EC 4.2.1.113). Catalysed by o-succinylbenzoate synthase: YPN_2119.
5) 2-Succinylbenzoate => 2-Succinylbenzoyl-CoA. ATP + 2-Succinylbenzoate + CoA <=> AMP + Diphosphate + 2-Succinylbenzoyl-CoA (R04030, EC 6.2.1.26). Catalysed by o-succinylbenzoate---CoA ligase: YPN_2118.
6) 2-Succinylbenzoyl-CoA <=> 1,4-Dihydroxy-2-naphthoyl-CoA. 2-Succinylbenzoyl-CoA <=> 1,4-Dihydroxy-2-naphthoyl-CoA + H2O (R07263, EC 4.1.3.36). Catalysed by naphthoate synthase: YPN_2120.
7) 1,4-Dihydroxy-2-naphthoyl-CoA => 1,4-Dihydroxy-2-naphthoate. 1,4-Dihydroxy-2-naphthoyl-CoA + H2O <=> 1,4-Dihydroxy-2-naphthoate + CoA (R07262, EC 3.1.2.28). Catalysed by 1,4-dihydroxy-2-naphthoyl-CoA hydrolase: YPN_1860.
8) 1,4-Dihydroxy-2-naphthoate + all-trans-Polyprenyl diphosphate => Demethylmenaquinol. all-trans-Polyprenyl diphosphate + 1,4-Dihydroxy-2-naphthoate <=> Demethylmenaquinol + Diphosphate + CO2 (R10757, EC 2.5.1.74). Catalysed by 1,4-dihydroxy-2-naphthoate polyprenyltransferase: YPN_3749.
9) Demethylmenaquinol => Menaquinol. Demethylmenaquinol + S-Adenosyl-L-methionine <=> Menaquinol + S-Adenosyl-L-homocysteine (R09736, EC 2.1.1.163). Catalysed by demethylmenaquinone methyltransferase / 2-methoxy-6-polyprenyl-1,4-benzoquinol methylase: YPN_0183.

[Reaction sequence 2]
1) Chorismate <=> 4-Hydroxybenzoate. 4-Hydroxybenzoate + Pyruvate <=> Chorismate (R01302, EC 4.1.3.40). Catalysed by chorismate lyase: YPN_3359.
2) 4-Hydroxybenzoate + all-trans-Polyprenyl diphosphate => 4-Hydroxy-3-polyprenylbenzoate. all-trans-Polyprenyl diphosphate + 4-Hydroxybenzoate <=> 4-Hydroxy-3-polyprenylbenzoate + Diphosphate (R05000, EC 2.5.1.39). Catalysed by 4-hydroxybenzoate polyprenyltransferase: YPN_3358.
3) 4-Hydroxy-3-polyprenylbenzoate => 2-Polyprenylphenol. 2-Polyprenylphenol + CO2 <=> 4-Hydroxy-3-polyprenylbenzoate (R04985, EC 4.1.1.98). Catalysed by 4-hydroxy-3-polyprenylbenzoate decarboxylase: YPN_0195; flavin prenyltransferase: YPN_2174.
4) 2-Polyprenylphenol => 2-Polyprenyl-6-hydroxyphenol. 2-Polyprenylphenol + NADPH + H+ + Oxygen <=> 2-Polyprenyl-6-hydroxyphenol + NADP+ + H2O (R08768, EC 1.14.13.240). Catalysed by 2-polyprenylphenol 6-hydroxylase: YPN_3107.
5) 2-Polyprenyl-6-hydroxyphenol => 2-Polyprenyl-6-methoxyphenol. 2-Polyprenyl-6-hydroxyphenol + S-Adenosyl-L-methionine <=> 2-Polyprenyl-6-methoxyphenol + S-Adenosyl-L-homocysteine (R08769, EC 2.1.1.222). Catalysed by 2-polyprenyl-6-hydroxyphenyl methylase / 3-demethylubiquinone-9 3-methyltransferase: YPN_2762.
6) 2-Polyprenyl-6-methoxyphenol => 2-Methoxy-6-all-trans-polyprenyl-1,4-benzoquinol. 2-Polyprenyl-6-methoxyphenol + Oxygen <=> 2-Methoxy-6-all-trans-polyprenyl-1,4-benzoquinol + H2O (R12658, EC 1.14.13.-). Catalysed by 2-octaprenyl-6-methoxyphenol hydroxylase: YPN_3108.
7) 2-Methoxy-6-all-trans-polyprenyl-1,4-benzoquinol => 5-Methoxy-2-methyl-3-(all-trans-polyprenyl)benzene-1,4-diol. S-Adenosyl-L-methionine + 2-Methoxy-6-all-trans-polyprenyl-1,4-benzoquinol <=> S-Adenosyl-L-homocysteine + 5-Methoxy-2-methyl-3-(all-trans-polyprenyl)benzene-1,4-diol (R09737, EC 2.1.1.201). Catalysed by demethylmenaquinone methyltransferase / 2-methoxy-6-polyprenyl-1,4-benzoquinol methylase: YPN_0183.
8) 5-Methoxy-2-methyl-3-(all-trans-polyprenyl)benzene-1,4-diol => 3-Demethylubiquinol. 5-Methoxy-2-methyl-3-(all-trans-polyprenyl)benzene-1,4-diol + Reduced acceptor + Oxygen <=> 3-Demethylubiquinol + Acceptor + H2O (R12067, EC 1.14.99.60). Catalysed by 3-demethoxyubiquinol 3-hydroxylase: YPN_1107.
9) 3-Demethylubiquinol => Ubiquinol. S-Adenosyl-L-methionine + 3-Demethylubiquinol <=> S-Adenosyl-L-homocysteine + Ubiquinol (R12657, EC 2.1.1.64). Catalysed by 2-polyprenyl-6-hydroxyphenyl methylase / 3-demethylubiquinone-9 3-methyltransferase: YPN_2762.

[Reaction sequence 3]
1) Chorismate <=> 4-Hydroxybenzoate. Reaction R01302 (YPN_3359), as in step 1 of reaction sequence 2.
2) 4-Hydroxybenzoate + all-trans-Polyprenyl diphosphate => 4-Hydroxy-3-polyprenylbenzoate. Reaction R05000 (YPN_3358), as in step 2 of reaction sequence 2.
3) 4-Hydroxy-3-polyprenylbenzoate => 2-Polyprenylphenol. Reaction R04985 (YPN_0195, YPN_2174), as in step 3 of reaction sequence 2.
4) 2-Polyprenylphenol => 2-Polyprenyl-6-hydroxyphenol. 2-Polyprenylphenol + Prephenate + Acceptor <=> 2-Polyprenyl-6-hydroxyphenol + Phenylpyruvate + CO2 + Reduced acceptor (R13439, EC 1.97.1.15). Catalysed by 2-(all-trans-polyprenyl)phenol 6-hydroxylase (prephenate) UbiU: YPN_0608; 2-(all-trans-polyprenyl)phenol 6-hydroxylase (prephenate) UbiV: YPN_0607.
5) 2-Polyprenyl-6-hydroxyphenol => 2-Polyprenyl-6-methoxyphenol. Reaction R08769 (YPN_2762), as in step 5 of reaction sequence 2.
6) 2-Polyprenyl-6-methoxyphenol => 2-Methoxy-6-all-trans-polyprenyl-1,4-benzoquinol. 2-Polyprenyl-6-methoxyphenol + Prephenate + Acceptor <=> 2-Methoxy-6-all-trans-polyprenyl-1,4-benzoquinol + Phenylpyruvate + CO2 + Reduced acceptor (R13440, EC 1.97.1.15). Catalysed by 2-(all-trans-polyprenyl)phenol 6-hydroxylase (prephenate) UbiU: YPN_0608; 2-(all-trans-polyprenyl)phenol 6-hydroxylase (prephenate) UbiV: YPN_0607.
7) 2-Methoxy-6-all-trans-polyprenyl-1,4-benzoquinol => 5-Methoxy-2-methyl-3-(all-trans-polyprenyl)benzene-1,4-diol. Reaction R09737 (YPN_0183), as in step 7 of reaction sequence 2.
8) 5-Methoxy-2-methyl-3-(all-trans-polyprenyl)benzene-1,4-diol => 3-Demethylubiquinol. 5-Methoxy-2-methyl-3-(all-trans-polyprenyl)benzene-1,4-diol + Prephenate + Acceptor <=> 3-Demethylubiquinol + Phenylpyruvate + CO2 + Reduced acceptor (R13441, EC 1.97.1.15). Catalysed by 2-(all-trans-polyprenyl)phenol 6-hydroxylase (prephenate) UbiU: YPN_0608; 2-(all-trans-polyprenyl)phenol 6-hydroxylase (prephenate) UbiV: YPN_0607.
9) 3-Demethylubiquinol => Ubiquinol. Reaction R12657 (YPN_2762), as in step 9 of reaction sequence 2.

[Further reactions]
  Phylloquinone => Phylloquinol. Phylloquinone + NADH + H+ <=> Phylloquinol + NAD+ (R03816, EC 1.6.5.2). Catalysed by NAD(P)H dehydrogenase (quinone): YPN_2266; NAD(P)H dehydrogenase (quinone): YPN_1986.
  Links 2-Polyprenyl-3-methyl-6-methoxy-1,4-benzoquinone and 2-Polyprenyl-3-methyl-5-hydroxy-6-methoxy-1,4-benzoquinone. 2-Polyprenyl-3-methyl-6-methoxy-1,4-benzoquinone + Reduced acceptor + Oxygen <=> 2-Polyprenyl-3-methyl-5-hydroxy-6-methoxy-1,4-benzoquinone + Acceptor + H2O (R08775, EC 1.14.13.-). Catalysed by 3-demethoxyubiquinol 3-hydroxylase: YPN_1107.
  Menaquinone => Menaquinol. Menaquinone + H+ + NADH <=> Menaquinol + NAD+ (R02964, EC 1.6.5.2). Catalysed by NAD(P)H dehydrogenase (quinone): YPN_2266; NAD(P)H dehydrogenase (quinone): YPN_1986.
  2-Polyprenyl-6-methoxyphenol + Oxygen <=> 2-Polyprenyl-6-methoxy-1,4-benzoquinone + H2O (R08773, EC 1.14.13.-). Catalysed by 2-octaprenyl-6-methoxyphenol hydroxylase: YPN_3108.
  2-Polyprenyl-6-methoxy-1,4-benzoquinone + S-Adenosyl-L-methionine <=> 2-Polyprenyl-3-methyl-6-methoxy-1,4-benzoquinone + S-Adenosyl-L-homocysteine (R08774). Catalysed by demethylmenaquinone methyltransferase / 2-methoxy-6-polyprenyl-1,4-benzoquinol methylase: YPN_0183.

[Other genes on the map]
  YPN_0610: lipid carrier protein [K24843]

This pathway is Ubiquinone and other terpenoid-quinone biosynthesis - Yersinia pestis Nepal516 (biovar Antiqua).
KEGG pathway ypn00130
Class: Metabolism > Metabolism of cofactors and vitamins

[Modules complete in this genome]
  Menaquinone biosynthesis, chorismate (+ polyprenyl-PP) => menaquinol (M00116)
  Ubiquinone biosynthesis, prokaryotes, chorismate (+ polyprenyl-PP) => ubiquinol (M00117)
  Ubiquinone biosynthesis, O2-independent, prokaryotes, chorismate (+ polyprenyl-PP) => ubiquinol (M00989)
